Anaplerotic reactions in Saccharomyces cerevisiae S288C
Subsystem of OptFlux repository model iND750, a genome-scale metabolic model of Saccharomyces cerevisiae S288C. It holds 9 reactions and 9 genes.

1. fructose-bisphosphatase, EC 3.1.3.11
   D-Fructose 1,6-bisphosphate + H2O -> D-Fructose 6-phosphate + Phosphate  (cytosol)
   Genes: FBP1

2. Isocitrate lyase, EC 4.1.3.1
   Isocitrate -> Glyoxylate + Succinate  (cytosol)
   Genes: ICL1

3. malate synthase, EC 4.1.3.2
   Acetyl-CoA + Glyoxylate + H2O -> CoA + H+ + L-Malate  (peroxisome)
   Genes: (DAL7) or (MLS1)

4. methyisocitrate lyase, mitochondrial, EC 4.1.3.30
   2-Methylcitrate -> Pyruvate + Succinate  (mitochondria)
   Genes: ICL2

5. malic enzyme (NAD), mitochondrial, EC 1.1.1.38
   L-Malate + NAD+ -> CO2 + NADH + Pyruvate  (mitochondria)
   Genes: MAE1

6. malic enzyme (NADP), mitochondrial, EC 1.1.1.40
   L-Malate + NADP+ -> CO2 + NADPH + Pyruvate  (mitochondria)
   Genes: MAE1

7. pyruvate carboxylase, EC 6.4.1.1
   ATP + Bicarbonate + Pyruvate -> ADP + H+ + Oxaloacetate + Phosphate  (cytosol)
   Genes: (PYC1) or (PYC2)

8. _2-methylcitrate synthase, EC 4.1.3.31
   H2O + Oxaloacetate + Propanoyl-CoA -> 2-Methylcitrate + CoA + H+  (cytosol)

9. phosphoenolpyruvate carboxykinase, EC 4.1.1.49
   ATP + Oxaloacetate -> ADP + CO2 + Phosphoenolpyruvate  (cytosol)
   Genes: PCK1

Genes: FBP1, ICL1, DAL7, MLS1, ICL2, MAE1, PYC1, PYC2, PCK1